Reactions with no subsystem in Latilactobacillus curvatus (part 1 of 2)
Subsystem of Latilactobacillus_curvatus_ELA214061__testmultiplegenomes.RAST.fbamodel (TheMEMOLab/SalmonMicrobialGenomeAtlas_SMGA), a genome-scale metabolic model of Latilactobacillus curvatus. It holds 209 reactions and 167 genes.

reaction | equation | compartment | EC | gene rule | PMID
rxn08971_c0: NADH dehydrogenase (menaquinone-8 & 0 protons) | NADH + H+ + Menaquinone 8 → NAD + Menaquinol 8 | cytosol_0 | 1.6.5.3 | Latilactobacillus_curvatus_ELA214061__testmultiplegenomes.RAST.CDS.377 or Latilactobacillus_curvatus_ELA214061__testmultiplegenomes.RAST.CDS.1833 | -
rxn08976_c0: quinone reductase | NADH + H+ + 2-Demethylmenaquinone 8 → NAD + 2-Demethylmenaquinol 8 | cytosol_0 | 1.6.5.2, 1.6.5.3 | Latilactobacillus_curvatus_ELA214061__testmultiplegenomes.RAST.CDS.377 or Latilactobacillus_curvatus_ELA214061__testmultiplegenomes.RAST.CDS.1833 | -
rxn08792_c0: lactate oxidation | L-Lactate + Ubiquinone-8 → Pyruvate + Ubiquinol-8 | cytosol_0 | 1.1.2.3 | Latilactobacillus_curvatus_ELA214061__testmultiplegenomes.RAST.CDS.492 | -
rxn00460_c0: UTP pyruvate 2 O phosphotransferase | Pyruvate + UTP → UDP + Phosphoenolpyruvate + H+ | cytosol_0 | 2.7.1.40 | Latilactobacillus_curvatus_ELA214061__testmultiplegenomes.RAST.CDS.634 | -
rxn00411_c0: CTP pyruvate 2 O phosphotransferase | Pyruvate + CTP → Phosphoenolpyruvate + H+ + CDP | cytosol_0 | 2.7.1.40 | Latilactobacillus_curvatus_ELA214061__testmultiplegenomes.RAST.CDS.634 | -
rxn01151_c0: 3 deoxy D manno octulosonate D arabinose lyase pyruvate forming | Pyruvate + D-Arabinose → KDO | cytosol_0 | 4.1.2.23 | unknown gene | -
rxn08793_c0: L-Lactate dehydrogenase (menaquinone) | L-Lactate + Menaquinone 8 → Pyruvate + Menaquinol 8 | cytosol_0 | 1.1.2.3 | Latilactobacillus_curvatus_ELA214061__testmultiplegenomes.RAST.CDS.492 | -
rxn01241_c0: Dihydrolipoamide:NAD+ oxidoreductase | NAD + Dihydrolipoamide ⇌ NADH + H+ + Lipoamide | cytosol_0 | 1.8.1.4 | Latilactobacillus_curvatus_ELA214061__testmultiplegenomes.RAST.CDS.916 | -
rxn05759_c0: hydrogen ferredoxin oxidoreductase | 2 H+ + 2 Reducedferredoxin ⇌ 2 Oxidizedferredoxin + H2 | cytosol_0 | 1.12.7.2, 1.12.99.- | (Latilactobacillus_curvatus_ELA214061__testmultiplegenomes.RAST.CDS.174 or Latilactobacillus_curvatus_ELA214061__testmultiplegenomes.RAST.CDS.1643) or Latilactobacillus_curvatus_ELA214061__testmultiplegenomes.RAST.CDS.709 or Latilactobacillus_curvatus_ELA214061__testmultiplegenomes.RAST.CDS.710 | -
rxn10297_c0: isohexadecanoyl-lipoteichoic acid synthesis (n=24), linked, unsubstituted | 24 CDPglycerol + Diglucosyl-1,2 diisohexadecanoylglycerol ⇌ 24 CMP + 24 H+ + Isohexadecanoyllipoteichoic acid (n=24), linked, unsubstituted | cytosol_0 | 2.7.8.12 | Latilactobacillus_curvatus_ELA214061__testmultiplegenomes.RAST.CDS.1653 | -
rxn10324_c0: isohexadecanoyl-lipoteichoic acid synthesis (n=24), unlinked, D-alanine substituted | 24 ATP + 24 D-Alanine + Isohexadecanoyllipoteichoic acid (n=24), linked, unsubstituted → 24 PPi + 24 AMP + 48 H+ + Isohexadecanoyllipoteichoic acid (n=24), linked, D-alanine substituted | cytosol_0 | - | Latilactobacillus_curvatus_ELA214061__testmultiplegenomes.RAST.CDS.1288 | -
rxn10306_c0: isohexadecanoyl-lipoteichoic acid synthesis (n=24), linked, glucose substituted | 24 UDP-glucose + Isohexadecanoyllipoteichoic acid (n=24), linked, unsubstituted ⇌ 24 UDP + Isohexadecanoyllipoteichoic acid (n=24), linked, glucose substituted | cytosol_0 | 2.4.1.52 | Latilactobacillus_curvatus_ELA214061__testmultiplegenomes.RAST.CDS.1656 | -
rxn10315_c0: isohexadecanoyl-lipoteichoic acid synthesis (n=24), linked, N-acetylglucosamine substituted | 24 UDP-N-acetylglucosamine + Isohexadecanoyllipoteichoic acid (n=24), linked, unsubstituted ⇌ 24 UDP + Isohexadecanoyllipoteichoic acid (n=24), linked, N-acetyl-D-glucosamine | cytosol_0 | 2.7.8.- | Latilactobacillus_curvatus_ELA214061__testmultiplegenomes.RAST.CDS.959 | -
rxn13783_c0: DNA replication | → DNA replication | cytosol_0 | - | Latilactobacillus_curvatus_ELA214061__testmultiplegenomes.RAST.CDS.246 or (Latilactobacillus_curvatus_ELA214061__testmultiplegenomes.RAST.CDS.1548 and Latilactobacillus_curvatus_ELA214061__testmultiplegenomes.RAST.CDS.122 and Latilactobacillus_curvatus_ELA214061__testmultiplegenomes.RAST.CDS.641 and Latilactobacillus_curvatus_ELA214061__testmultiplegenomes.RAST.CDS.632 and Latilactobacillus_curvatus_ELA214061__testmultiplegenomes.RAST.CDS.902 and Latilactobacillus_curvatus_ELA214061__testmultiplegenomes.RAST.CDS.674 and (Latilactobacillus_curvatus_ELA214061__testmultiplegenomes.RAST.CDS.89 or Latilactobacillus_curvatus_ELA214061__testmultiplegenomes.RAST.CDS.1539) and Latilactobacillus_curvatus_ELA214061__testmultiplegenomes.RAST.CDS.640 and Latilactobacillus_curvatus_ELA214061__testmultiplegenomes.RAST.CDS.651 and Latilactobacillus_curvatus_ELA214061__testmultiplegenomes.RAST.CDS.1543 and Latilactobacillus_curvatus_ELA214061__testmultiplegenomes.RAST.CDS.142 and Latilactobacillus_curvatus_ELA214061__testmultiplegenomes.RAST.CDS.419 and Latilactobacillus_curvatus_ELA214061__testmultiplegenomes.RAST.CDS.1544 and Latilactobacillus_curvatus_ELA214061__testmultiplegenomes.RAST.CDS.1547 and Latilactobacillus_curvatus_ELA214061__testmultiplegenomes.RAST.CDS.413 and Latilactobacillus_curvatus_ELA214061__testmultiplegenomes.RAST.CDS.510) or Latilactobacillus_curvatus_ELA214061__testmultiplegenomes.RAST.CDS.1216 | -
bio1: GramNegativeBiomass auto biomass | 0.00280616 UDP-N-acetylglucosamine + 0.0311453 Phosphatidylglycerol dioctadecanoyl + 0.00280616 10-Formyltetrahydrofolate + 0.427934 L-Alanine + 0.00280616 Co2+ + 0.00280616 FMN + 0.184355 L-Proline + 0.135407 GTP + 0.375389 L-Leucine + 0.241799 L-Isoleucine + 0.00280616 Siroheme + 0.00280616 Fe2+ + 0.00280616 5-Methyltetrahydrofolate + RNA transcription + 0.00280616 BIOT + 0.00280616 Cu2+ + 0.00280616 GSH + 0.00280616 FAD + 0.0185855 TTP + 0.00280616 Putrescine + 0.0134585 dGTP + 0.00280616 Calomide + 0.00280616 Sulfate + 0.00280616 Mg + 0.219088 L-Glutamate + 0.120677 L-Tyrosine + DNA replication + 0.00280616 NAD + 0.00280616 Riboflavin + 0.50987 Glycine + 0.00280616 ACP + Protein biosynthesis + 35.5403 H2O + 0.285438 L-Lysine + 0.00280616 Tetrahydrofolate + 0.00280616 Ubiquinone-8 + 0.0134585 dCTP + 0.00280616 Cl- + 0.0908319 UTP + 0.0185855 dATP + 0.0311453 phosphatidylethanolamine dioctadecanoyl + 0.00280616 Pyridoxal phosphate + 0.0841036 CTP + 0.211073 L-Threonine + 0.00280616 K+ + 0.00280616 S-Adenosyl-L-methionine + 0.0250106 Bactoprenyl diphosphate + 0.00280616 Heme + 0.00280616 Spermidine + 0.200831 L-Aspartate + 0.0761465 L-Cysteine + 0.00280616 Mn2+ + 0.200831 L-Asparagine + 0.0250106 Peptidoglycan polymer (n subunits) + 40.1102 ATP + 0.00280616 Zn2+ + 0.00280616 2-Demethylmenaquinone 8 + 0.246697 L-Arginine + 0.00280616 fe3 + 0.00280616 Menaquinone 8 + 0.00280616 NADP + 0.154519 L-Phenylalanine + 0.0792636 L-Histidine + 0.127801 L-Methionine + 0.219088 L-Glutamine + 0.0311453 Stearoylcardiolipin (B. subtilis) + 0.0250106 core oligosaccharide lipid A + 0.00280616 CoA + 0.179456 L-Serine + 0.352233 L-Valine + 0.00280616 Ca2+ + 0.00280616 TPP + 0.0472019 L-Tryptophan → 0.0250106 Peptidoglycan polymer (n-1 subunits) + 39.9972 Phosphate + 40 ADP + Biomass + 0.00280616 Dimethylbenzimidazole + 0.00280616 Cobinamide + 0.484606 PPi + 40 H+ + 0.00280616 apo-ACP | cytosol_0 | - | - | -
rxn10199_c0: Peptidoglycan subunit synthesis | Undecaprenyl-diphospho-N-acetylmuramoyl--N-acetylglucosamine-L-ala-D-glu-meso-2-6-diaminopimeloyl-D-ala-D-ala + Peptidoglycan polymer (n-1 subunits) ⇌ Bactoprenyl diphosphate + Peptidoglycan polymer (n subunits) | cytosol_0 | - | Latilactobacillus_curvatus_ELA214061__testmultiplegenomes.RAST.CDS.1606 or Latilactobacillus_curvatus_ELA214061__testmultiplegenomes.RAST.CDS.206 or Latilactobacillus_curvatus_ELA214061__testmultiplegenomes.RAST.CDS.1126 | -
rxn12637_c0: aminopeptidase | H2O + gly-asp-L ⇌ Glycine + L-Aspartate | cytosol_0 | 3.4.13.18 | Latilactobacillus_curvatus_ELA214061__testmultiplegenomes.RAST.CDS.1435 | -
rxn12846_c0: Gly-Phe aminopeptidase | H2O + Gly-Phe ⇌ Glycine + L-Phenylalanine | cytosol_0 | 3.4.11.2 | Latilactobacillus_curvatus_ELA214061__testmultiplegenomes.RAST.CDS.1435 | -
rxn12641_c0: aminopeptidase | H2O + L-alanylglycine ⇌ Glycine + L-Alanine | cytosol_0 | 3.4.13.18 | Latilactobacillus_curvatus_ELA214061__testmultiplegenomes.RAST.CDS.1435 | -
rxn12847_c0: Gly-Try aminopeptidase | H2O + Gly-Tyr ⇌ Glycine + L-Tyrosine | cytosol_0 | 3.4.11.2 | Latilactobacillus_curvatus_ELA214061__testmultiplegenomes.RAST.CDS.1435 | -
rxn12646_c0: aminopeptidase | H2O + Gly-Gln ⇌ Glycine + L-Glutamine | cytosol_0 | 3.4.13.18 | Latilactobacillus_curvatus_ELA214061__testmultiplegenomes.RAST.CDS.1435 | -
rxn12844_c0: Gly-Cys aminopeptidase | H2O + Gly-Cys ⇌ Glycine + L-Cysteine | cytosol_0 | 3.4.11.2 | Latilactobacillus_curvatus_ELA214061__testmultiplegenomes.RAST.CDS.1435 | -
rxn12634_c0: methionyl aminopeptidase | H2O + gly-glu-L ⇌ L-Glutamate + Glycine | cytosol_0 | - | Latilactobacillus_curvatus_ELA214061__testmultiplegenomes.RAST.CDS.1435 | -
rxn01210_c0: 10-Formyltetrahydrofolate:L-glutamate ligase (ADP-forming) | ATP + L-Glutamate + 10-Formyltetrahydrofolate → ADP + Phosphate + H+ + 10-Formyl-THF-L-glutamate | cytosol_0 | 6.3.2.12, 6.3.2.17 | Latilactobacillus_curvatus_ELA214061__testmultiplegenomes.RAST.CDS.1183 and Latilactobacillus_curvatus_ELA214061__testmultiplegenomes.RAST.CDS.1183 | -
rxn12640_c0: methionyl aminopeptidase | H2O + ala-L-glu-L ⇌ L-Glutamate + L-Alanine | cytosol_0 | - | Latilactobacillus_curvatus_ELA214061__testmultiplegenomes.RAST.CDS.1435 | -
rxn12644_c0: methionyl aminopeptidase | H2O + ala-L-Thr-L ⇌ L-Alanine + L-Threonine | cytosol_0 | - | Latilactobacillus_curvatus_ELA214061__testmultiplegenomes.RAST.CDS.1435 | -
rxn12639_c0: aminopeptidase | H2O + Ala-Gln ⇌ L-Alanine + L-Glutamine | cytosol_0 | 3.4.13.18 | Latilactobacillus_curvatus_ELA214061__testmultiplegenomes.RAST.CDS.1435 | -
rxn12633_c0: aminopeptidase | H2O + ala-L-asp-L ⇌ L-Alanine + L-Aspartate | cytosol_0 | 3.4.13.18 | Latilactobacillus_curvatus_ELA214061__testmultiplegenomes.RAST.CDS.1435 | -
rxn12642_c0: aminopeptidase | H2O + Ala-His ⇌ L-Alanine + L-Histidine | cytosol_0 | 3.4.13.18 | Latilactobacillus_curvatus_ELA214061__testmultiplegenomes.RAST.CDS.1435 | -
rxn12636_c0: methionyl aminopeptidase | H2O + H+ + met-L-ala-L ⇌ L-Alanine + L-Methionine | cytosol_0 | - | Latilactobacillus_curvatus_ELA214061__testmultiplegenomes.RAST.CDS.1435 | -
rxn07439_c0: L methionine thioredoxin disulfide S oxidoreductase L methionine R S oxide forming | H2O + L-Methionine + trdox ⇌ trdrd + L-Methionine (R)-S-oxide | cytosol_0 | 1.8.4.14 | Latilactobacillus_curvatus_ELA214061__testmultiplegenomes.RAST.CDS.1161 | -
rxn07438_c0: peptide-methionine:thioredoxin-disulfide S-oxidoreductase | H2O + trdox + Peptide-L-methionine ⇌ trdrd + Peptide-L-methionine (R)-S-oxide | cytosol_0 | 1.8.4.12 | Latilactobacillus_curvatus_ELA214061__testmultiplegenomes.RAST.CDS.1199 | -
rxn12635_c0: aminopeptidase | H2O + Gly-Met ⇌ Glycine + L-Methionine | cytosol_0 | 3.4.13.18 | Latilactobacillus_curvatus_ELA214061__testmultiplegenomes.RAST.CDS.1435 | -
rxn12845_c0: Gly-Leu aminopeptidase | H2O + Gly-Leu ⇌ Glycine + L-Leucine | cytosol_0 | 3.4.11.2 | Latilactobacillus_curvatus_ELA214061__testmultiplegenomes.RAST.CDS.1435 | -
rxn12645_c0: methionyl aminopeptidase | H2O + gly-asn-L ⇌ Glycine + L-Asparagine | cytosol_0 | - | Latilactobacillus_curvatus_ELA214061__testmultiplegenomes.RAST.CDS.1435 | -
rxn08807_c0: Lysophospholipase L1 (2-acylglycerophosphoethanolamine, n-C16:1) (periplasm) | H2O + 1-Acyl-sn-glycero-3-phosphoethanolamine hexadec-9-enoyl ⇌ H+ + Glycerophosphoethanolamine + hexadecenoate | cytosol_0 | 3.1.1.5 | Latilactobacillus_curvatus_ELA214061__testmultiplegenomes.RAST.CDS.1492 | -
rxn08838_c0: Lysophospholipase L2 (2-acylglycerophosphoethanolamine, n-C12:0) | H2O + 2-Acyl-sn-glycero-3-phosphoethanolamine dodecanoyl ⇌ H+ + Glycerophosphoethanolamine + ddca | cytosol_0 | 3.1.1.5 | Latilactobacillus_curvatus_ELA214061__testmultiplegenomes.RAST.CDS.1492 | -
rxn08841_c0: Lysophospholipase L2 (2-acylglycerophosphoethanolamine, n-C16:0) | H2O + 2-Acyl-sn-glycero-3-phosphoethanolamine (n-C16:0) ⇌ H+ + Palmitate + Glycerophosphoethanolamine | cytosol_0 | 3.1.1.5 | Latilactobacillus_curvatus_ELA214061__testmultiplegenomes.RAST.CDS.1492 | -
rxn08799_c0: Lysophospholipase L1 (2-acylglycerophosphotidate, n-C16:0) (periplasm) | H2O + 1-hexadecanoyl-sn-glycerol 3-phosphate ⇌ 2 H+ + Glycerol-3-phosphate + Palmitate | cytosol_0 | 3.1.1.5 | Latilactobacillus_curvatus_ELA214061__testmultiplegenomes.RAST.CDS.1492 | -
rxn08557_c0: glycerol-3-phosphate dehydrogenase (menaquinone-8) | Glycerol-3-phosphate + Menaquinone 8 → Glycerone-phosphate + Menaquinol 8 | cytosol_0 | 1.1.99.5 | Latilactobacillus_curvatus_ELA214061__testmultiplegenomes.RAST.CDS.177 | -
rxn10262_c0: isopentadecanoyl-CDPdiacylglycerol:sn-glycerol-3-phosphate 3-phosphatidyltransferase | Glycerol-3-phosphate + CDP-1,2-diisopentadecanoylglycerol ⇌ CMP + Diisopentadecanoylphosphatidylglycerophosphate | cytosol_0 | 2.7.8.5 | Latilactobacillus_curvatus_ELA214061__testmultiplegenomes.RAST.CDS.1813 | -
rxn08817_c0: Lysophospholipase L2 (2-acylglycerophosphotidate, n-C12:0) | H2O + 2-dodecanoyl-sn-glycerol 3-phosphate ⇌ 2 H+ + Glycerol-3-phosphate + ddca | cytosol_0 | 3.1.1.5 | Latilactobacillus_curvatus_ELA214061__testmultiplegenomes.RAST.CDS.1492 | -
rxn08796_c0: Lysophospholipase L1 (2-acylglycerophosphotidate, n-C12:0) (periplasm) | H2O + 1-dodecanoyl-sn-glycerol 3-phosphate ⇌ H+ + Glycerol-3-phosphate + ddca | cytosol_0 | 3.1.1.5 | Latilactobacillus_curvatus_ELA214061__testmultiplegenomes.RAST.CDS.1492 | -
rxn08823_c0: Lysophospholipase L2 (2-acylglycerophosphotidate, n-C18:1) | H2O + 2-octadec-11-enoyl-sn-glycerol 3-phosphate ⇌ 2 H+ + Glycerol-3-phosphate + octadecenoate | cytosol_0 | 3.1.1.5 | Latilactobacillus_curvatus_ELA214061__testmultiplegenomes.RAST.CDS.1492 | -
rxn08802_c0: Lysophospholipase L1 (2-acylglycerophosphotidate, n-C18:1) (periplasm) | H2O + 1-octadec-11-enoyl-sn-glycerol 3-phosphate ⇌ 2 H+ + Glycerol-3-phosphate + octadecenoate | cytosol_0 | 3.1.1.5 | Latilactobacillus_curvatus_ELA214061__testmultiplegenomes.RAST.CDS.1492 | -
rxn10263_c0: anteisopentadecanoyl-CDPdiacylglycerol:sn-glycerol-3-phosphate 3-phosphatidyltransferase | Glycerol-3-phosphate + CDP-1,2-dianteisopentadecanoylglycerol ⇌ CMP + Dianteisopentadecanoylphosphatidylglycerophosphate | cytosol_0 | 2.7.8.5 | Latilactobacillus_curvatus_ELA214061__testmultiplegenomes.RAST.CDS.1813 | -
rxn09111_c0: Phosphatidylglycerol synthase (n-C16:0) | Glycerol-3-phosphate + CDP-1,2-dihexadecanoylglycerol ⇌ CMP + Phosphatidylglycerophosphate dihexadecanoyl | cytosol_0 | 2.7.8.5 | Latilactobacillus_curvatus_ELA214061__testmultiplegenomes.RAST.CDS.1813 | -
rxn09114_c0: Phosphatidylglycerol synthase (n-C18:1) | Glycerol-3-phosphate + CDP-1,2-dioctadec-11-enoylglycerol ⇌ CMP + Phosphatidylglycerophosphate dioctadec-11-enoyl | cytosol_0 | 2.7.8.5 | Latilactobacillus_curvatus_ELA214061__testmultiplegenomes.RAST.CDS.1813 | -
rxn08822_c0: Lysophospholipase L2 (2-acylglycerophosphotidate, n-C18:0) | H2O + 2-octadecanoyl-sn-glycerol 3-phosphate ⇌ 2 H+ + Glycerol-3-phosphate + ocdca | cytosol_0 | 3.1.1.5 | Latilactobacillus_curvatus_ELA214061__testmultiplegenomes.RAST.CDS.1492 | -
rxn08801_c0: Lysophospholipase L1 (2-acylglycerophosphotidate, n-C18:0) (periplasm) | H2O + 1-octadecanoyl-sn-glycerol 3-phosphate ⇌ H+ + Glycerol-3-phosphate + ocdca | cytosol_0 | 3.1.1.5 | Latilactobacillus_curvatus_ELA214061__testmultiplegenomes.RAST.CDS.1492 | -
rxn10264_c0: isohexadecanoyl-CDPdiacylglycerol:sn-glycerol-3-phosphate 3-phosphatidyltransferase | Glycerol-3-phosphate + CDP-1,2-diisohexadecanoylglycerol ⇌ CMP + Diisohexadecanoylphosphatidylglycerophosphate | cytosol_0 | 2.7.8.5 | Latilactobacillus_curvatus_ELA214061__testmultiplegenomes.RAST.CDS.1813 | -
rxn08821_c0: Lysophospholipase L2 (2-acylglycerophosphotidate, n-C16:1) | H2O + 2-hexadec-9-enoyl-sn-glycerol 3-phosphate ⇌ 2 H+ + Glycerol-3-phosphate + hexadecenoate | cytosol_0 | 3.1.1.5 | Latilactobacillus_curvatus_ELA214061__testmultiplegenomes.RAST.CDS.1492 | -
rxn08546_c0: glycerol-3-phosphate acyltransferase (C12:0) | Glycerol-3-phosphate + Dodecanoyl-ACP → ACP + 1-dodecanoyl-sn-glycerol 3-phosphate | cytosol_0 | 2.3.1.15 | Latilactobacillus_curvatus_ELA214061__testmultiplegenomes.RAST.CDS.129 | -
rxn05459_c0: stearyl-ACP:[acyl-carrier-protein] transferase | CoA + H+ + Octodecanoyl-ACP ⇌ strcoa + ACP | cytosol_0 | 2.3.1.3 | Latilactobacillus_curvatus_ELA214061__testmultiplegenomes.RAST.CDS.422 | -
rxn08017_c0: acyl-[acyl-carrier-protein] synthetase  (n-C16:1) | ATP + ACP + hexadecenoate → PPi + AMP + 2 H+ + Hexadecenoyl-ACP | cytosol_0 | 6.2.1.20 | Latilactobacillus_curvatus_ELA214061__testmultiplegenomes.RAST.CDS.129 | -
rxn08020_c0: laurate acyl carrier protein ligase | ATP + ddca + ACP → PPi + AMP + H+ + Dodecanoyl-ACP | cytosol_0 | 6.2.1.20 | Latilactobacillus_curvatus_ELA214061__testmultiplegenomes.RAST.CDS.129 | -
rxn10100_c0: 3-hydroxy-myristoyl-ACP synthesis | Malonyl-acyl-carrierprotein- + Dodecanoyl-ACP + NADPH → ACP + NADP + HMA + CO2 | cytosol_0 | - | unknown gene | -
rxn08015_c0: acyl-[acyl-carrier-protein] synthetase  (n-C14:1) | ATP + ACP + tetradecenoate → PPi + AMP + 2 H+ + Tetradecenoyl-ACP | cytosol_0 | 6.2.1.20 | Latilactobacillus_curvatus_ELA214061__testmultiplegenomes.RAST.CDS.129 | -
rxn08548_c0: glycerol-3-phosphate acyltransferase (C14:1) | 2 H+ + Glycerol-3-phosphate + Tetradecenoyl-ACP → ACP + 1-tetradec-7-enoyl-sn-glycerol 3-phosphate | cytosol_0 | 2.3.1.15 | Latilactobacillus_curvatus_ELA214061__testmultiplegenomes.RAST.CDS.129 | -
rxn08014_c0: myristate acyl carrier protein ligase | ATP + ACP + Myristic acid → PPi + AMP + Myristoyl-ACP + H+ | cytosol_0 | 6.2.1.20 | unknown gene | -
rxn08798_c0: Lysophospholipase L1 (2-acylglycerophosphotidate, n-C14:1) (periplasm) | H2O + 1-tetradec-7-enoyl-sn-glycerol 3-phosphate → 2 H+ + Glycerol-3-phosphate + tetradecenoate | cytosol_0 | 3.1.1.5 | Latilactobacillus_curvatus_ELA214061__testmultiplegenomes.RAST.CDS.1492 | -
rxn09113_c0: Phosphatidylglycerol synthase (n-C18:0) | Glycerol-3-phosphate + CDP-1,2-dioctadecanoylglycerol ⇌ CMP + Phosphatidylglycerophosphate dioctadecanoyl | cytosol_0 | 2.7.8.5 | Latilactobacillus_curvatus_ELA214061__testmultiplegenomes.RAST.CDS.1813 | -
rxn09106_c0: phosphatidylglycerol phosphate phosphatase (n-C18:0) | H2O + Phosphatidylglycerophosphate dioctadecanoyl → Phosphate + Phosphatidylglycerol dioctadecanoyl + H+ | cytosol_0 | 3.1.3.27 | unknown gene | -
rxn10336_c0: stearoyl-cardiolipin synthase | 2 Phosphatidylglycerol dioctadecanoyl → Stearoylcardiolipin (B. subtilis) + Glycerol | cytosol_0 | - | unknown gene | -
rxn08820_c0: Lysophospholipase L2 (2-acylglycerophosphotidate, n-C16:0) | H2O + 2-hexadecanoyl-sn-glycerol 3-phosphate ⇌ 2 H+ + Glycerol-3-phosphate + Palmitate | cytosol_0 | 3.1.1.5 | Latilactobacillus_curvatus_ELA214061__testmultiplegenomes.RAST.CDS.1492 | -
rxn09110_c0: Phosphatidylglycerol synthase (n-C14:1) | Glycerol-3-phosphate + CDP-1,2-ditetradec-7-enoylglycerol ⇌ CMP + Phosphatidylglycerophosphate ditetradec-7-enoyl | cytosol_0 | 2.7.8.5 | Latilactobacillus_curvatus_ELA214061__testmultiplegenomes.RAST.CDS.1813 | -
rxn08818_c0: Lysophospholipase L2 (2-acylglycerophosphotidate, n-C14:0) | H2O + 2-tetradecanoyl-sn-glycerol 3-phosphate ⇌ 2 H+ + Glycerol-3-phosphate + Myristic acid | cytosol_0 | 3.1.1.5 | Latilactobacillus_curvatus_ELA214061__testmultiplegenomes.RAST.CDS.1492 | -
rxn08668_c0: Glycerophosphodiester phosphodiesterase (Glycerophosphoserine) | H2O + Glycerophosphoserine ⇌ L-Serine + H+ + Glycerol-3-phosphate | cytosol_0 | 3.1.4.46 | Latilactobacillus_curvatus_ELA214061__testmultiplegenomes.RAST.CDS.719 or Latilactobacillus_curvatus_ELA214061__testmultiplegenomes.RAST.CDS.1028 or Latilactobacillus_curvatus_ELA214061__testmultiplegenomes.RAST.CDS.1597 | -
rxn09210_c0: Phosphatidylserine syntase (n-C18:0) | L-Serine + CDP-1,2-dioctadecanoylglycerol → 2 H+ + CMP + phosphatidylserine dioctadecanoyl | cytosol_0 | 2.7.8.8 | unknown gene | -
rxn09202_c0: Phosphatidylserine decarboxylase (n-C18:0) | phosphatidylserine dioctadecanoyl + 2 H+ → CO2 + phosphatidylethanolamine dioctadecanoyl | cytosol_0 | 4.1.1.65 | unknown gene | -
rxn10260_c0: anteisoheptadecanoyl-CDPdiacylglycerol:sn-glycerol-3-phosphate 3-phosphatidyltransferase | Glycerol-3-phosphate + CDP-1,2-dianteisoheptadecanoylglycerol ⇌ CMP + Dianteisoheptadecanoylphosphatidylglycerophosphate | cytosol_0 | 2.7.8.5 | Latilactobacillus_curvatus_ELA214061__testmultiplegenomes.RAST.CDS.1813 | -
rxn09109_c0: Phosphatidylglycerol synthase (n-C14:0) | Glycerol-3-phosphate + CDP-1,2-ditetradecanoylglycerol ⇌ CMP + Phosphatidylglycerophosphate ditetradecanoyl | cytosol_0 | 2.7.8.5 | Latilactobacillus_curvatus_ELA214061__testmultiplegenomes.RAST.CDS.1813 | -
rxn10259_c0: isoheptadecanoyl-CDPdiacylglycerol:sn-glycerol-3-phosphate 3-phosphatidyltransferase | Glycerol-3-phosphate + CDP-1,2-diisoheptadecanoylglycerol ⇌ CMP + Diisoheptadecanoylphosphatidylglycerophosphate | cytosol_0 | 2.7.8.5 | Latilactobacillus_curvatus_ELA214061__testmultiplegenomes.RAST.CDS.1813 | -
rxn08549_c0: glycerol-3-phosphate acyltransferase (C16:0) | 2 H+ + Glycerol-3-phosphate + Palmitoyl-ACP → ACP + 1-hexadecanoyl-sn-glycerol 3-phosphate | cytosol_0 | 2.3.1.15 | Latilactobacillus_curvatus_ELA214061__testmultiplegenomes.RAST.CDS.129 | -
rxn08800_c0: Lysophospholipase L1 (2-acylglycerophosphotidate, n-C16:1) (periplasm) | H2O + 1-hexadec-9-enoyl-sn-glycerol 3-phosphate ⇌ 2 H+ + Glycerol-3-phosphate + hexadecenoate | cytosol_0 | 3.1.1.5 | Latilactobacillus_curvatus_ELA214061__testmultiplegenomes.RAST.CDS.1492 | -
rxn10261_c0: isotetradecanoyl-CDPdiacylglycerol:sn-glycerol-3-phosphate 3-phosphatidyltransferase | Glycerol-3-phosphate + CDP-1,2-diisotetradecanoylglycerol ⇌ CMP + Diisotetradecanoylphosphatidylglycerophosphate | cytosol_0 | 2.7.8.5 | Latilactobacillus_curvatus_ELA214061__testmultiplegenomes.RAST.CDS.1813 | -
rxn08797_c0: Lysophospholipase L1 (2-acylglycerophosphotidate, n-C14:0) (periplasm) | H2O + 1-tetradecanoyl-sn-glycerol 3-phosphate ⇌ H+ + Glycerol-3-phosphate + Myristic acid | cytosol_0 | 3.1.1.5 | Latilactobacillus_curvatus_ELA214061__testmultiplegenomes.RAST.CDS.1492 | -
rxn09108_c0: Phosphatidylglycerol synthase (n-C12:0) | Glycerol-3-phosphate + CDP-1,2-didodecanoylglycerol ⇌ CMP + Phosphatidylglycerophosphate didodecanoyl | cytosol_0 | 2.7.8.5 | Latilactobacillus_curvatus_ELA214061__testmultiplegenomes.RAST.CDS.1813 | -
rxn09112_c0: Phosphatidylglycerol synthase (n-C16:1) | Glycerol-3-phosphate + CDP-1,2-dihexadec-9-enoylglycerol ⇌ CMP + Phosphatidylglycerophosphate dihexadec-9-enoyl | cytosol_0 | 2.7.8.5 | Latilactobacillus_curvatus_ELA214061__testmultiplegenomes.RAST.CDS.1813 | -
rxn08839_c0: Lysophospholipase L2 (2-acylglycerophosphoethanolamine, n-C14:0) | H2O + 2-Acyl-sn-glycero-3-phosphoethanolamine tetradecanoyl ⇌ H+ + Glycerophosphoethanolamine + Myristic acid | cytosol_0 | 3.1.1.5 | Latilactobacillus_curvatus_ELA214061__testmultiplegenomes.RAST.CDS.1492 | -
rxn08844_c0: Lysophospholipase L2 (2-acylglycerophosphoethanolamine, n-C18:1) | H2O + 2-Acyl-sn-glycero-3-phosphoethanolamine octadec-11-enoyl ⇌ H+ + Glycerophosphoethanolamine + octadecenoate | cytosol_0 | 3.1.1.5 | Latilactobacillus_curvatus_ELA214061__testmultiplegenomes.RAST.CDS.1492 | -
rxn08843_c0: Lysophospholipase L2 (2-acylglycerophosphoethanolamine, n-C18:0) | H2O + 2-Acyl-sn-glycero-3-phosphoethanolamine (n-C18:0) ⇌ H+ + Glycerophosphoethanolamine + ocdca | cytosol_0 | 3.1.1.5 | Latilactobacillus_curvatus_ELA214061__testmultiplegenomes.RAST.CDS.1492 | -
rxn08804_c0: Lysophospholipase L1 (2-acylglycerophosphoethanolamine, n-C14:0) (periplasm) | H2O + 1-Acyl-sn-glycero-3-phosphoethanolamine tetradecanoyl ⇌ H+ + Glycerophosphoethanolamine + Myristic acid | cytosol_0 | 3.1.1.5 | Latilactobacillus_curvatus_ELA214061__testmultiplegenomes.RAST.CDS.1492 | -
rxn08803_c0: Lysophospholipase L1 (2-acylglycerophosphoethanolamine, n-C12:0) (periplasm) | H2O + 1-Acyl-sn-glycero-3-phosphoethanolamine dodecanoyl ⇌ H+ + Glycerophosphoethanolamine + ddca | cytosol_0 | 3.1.1.5 | Latilactobacillus_curvatus_ELA214061__testmultiplegenomes.RAST.CDS.1492 | -
rxn08806_c0: Lysophospholipase L1 (2-acylglycerophosphoethanolamine, n-C16:0) (periplasm) | H2O + 1-Acyl-sn-glycero-3-phosphoethanolamine hexadecanoyl ⇌ H+ + Palmitate + Glycerophosphoethanolamine | cytosol_0 | 3.1.1.5 | Latilactobacillus_curvatus_ELA214061__testmultiplegenomes.RAST.CDS.1492 | -
rxn08813_c0: Lysophospholipase L1 (2-acylglycerophosphoglycerol, n-C16:0) (periplasm) | H2O + 1-Acyl-sn-glycero-3-phosphoglycerol hexadecanoyl ⇌ H+ + Palmitate + Glycerophosphoglycerol | cytosol_0 | 3.1.1.5 | Latilactobacillus_curvatus_ELA214061__testmultiplegenomes.RAST.CDS.1492 | -
rxn08848_c0: Lysophospholipase L2 (2-acylglycerophosphoglycerol, n-C16:0) | H2O + 2-Acyl-sn-glycero-3-phosphoglycerol hexadecanoyl ⇌ H+ + Palmitate + Glycerophosphoglycerol | cytosol_0 | 3.1.1.5 | Latilactobacillus_curvatus_ELA214061__testmultiplegenomes.RAST.CDS.1492 | -
rxn08669_c0: Glycerophosphodiester phosphodiesterase (Glycerophosphoglycerol) | H2O + Glycerophosphoglycerol → H+ + Glycerol-3-phosphate + Glycerol | cytosol_0 | 3.1.4.46 | Latilactobacillus_curvatus_ELA214061__testmultiplegenomes.RAST.CDS.1028 or Latilactobacillus_curvatus_ELA214061__testmultiplegenomes.RAST.CDS.1597 or Latilactobacillus_curvatus_ELA214061__testmultiplegenomes.RAST.CDS.719 | -
rxn08814_c0: Lysophospholipase L1 (2-acylglycerophosphoglycerol, n-C16:1) (periplasm) | H2O + 1-Acyl-sn-glycero-3-phosphoglycerol hexadec-9-enoyl ⇌ H+ + Glycerophosphoglycerol + hexadecenoate | cytosol_0 | 3.1.1.5 | Latilactobacillus_curvatus_ELA214061__testmultiplegenomes.RAST.CDS.1492 | -
rxn08845_c0: Lysophospholipase L2 (2-acylglycerophosphoglycerol, n-C12:0) | H2O + 2-Acyl-sn-glycero-3-phosphoglycerol dodecanoyl ⇌ H+ + ddca + Glycerophosphoglycerol | cytosol_0 | 3.1.1.5 | Latilactobacillus_curvatus_ELA214061__testmultiplegenomes.RAST.CDS.1492 | -
rxn08810_c0: Lysophospholipase L1 (2-acylglycerophosphoglycerol, n-C12:0) (periplasm) | H2O + 1-Acyl-sn-glycero-3-phosphoglycerol dodecanoyl ⇌ H+ + ddca + Glycerophosphoglycerol | cytosol_0 | 3.1.1.5 | Latilactobacillus_curvatus_ELA214061__testmultiplegenomes.RAST.CDS.1492 | -
rxn08815_c0: Lysophospholipase L1 (2-acylglycerophosphoglycerol, n-C18:0) (periplasm) | H2O + 1-Acyl-sn-glycero-3-phosphoglycerol octadecanoyl ⇌ H+ + ocdca + Glycerophosphoglycerol | cytosol_0 | 3.1.1.5 | Latilactobacillus_curvatus_ELA214061__testmultiplegenomes.RAST.CDS.1492 | -
rxn08850_c0: Lysophospholipase L2 (2-acylglycerophosphoglycerol, n-C18:0) | H2O + 2-Acyl-sn-glycero-3-phosphoglycerol octadecanoyl ⇌ H+ + ocdca + Glycerophosphoglycerol | cytosol_0 | 3.1.1.5 | Latilactobacillus_curvatus_ELA214061__testmultiplegenomes.RAST.CDS.1492 | -
rxn08812_c0: Lysophospholipase L1 (2-acylglycerophosphoglycerol, n-C14:1) (periplasm) | H2O + 1-Acyl-sn-glycero-3-phosphoglycerol tetradec-7-enoyl ⇌ H+ + Glycerophosphoglycerol + tetradecenoate | cytosol_0 | 3.1.1.5 | Latilactobacillus_curvatus_ELA214061__testmultiplegenomes.RAST.CDS.1492 | -
rxn08846_c0: Lysophospholipase L2 (2-acylglycerophosphoglycerol, n-C14:0) | H2O + 2-Acyl-sn-glycero-3-phosphoglycerol tetradecanoyl ⇌ H+ + Glycerophosphoglycerol + Myristic acid | cytosol_0 | 3.1.1.5 | Latilactobacillus_curvatus_ELA214061__testmultiplegenomes.RAST.CDS.1492 | -
rxn08851_c0: Lysophospholipase L2 (2-acylglycerophosphoglycerol, n-C18:1) | H2O + 2-Acyl-sn-glycero-3-phosphoglycerol octadec-11-enoyl ⇌ H+ + Glycerophosphoglycerol + octadecenoate | cytosol_0 | 3.1.1.5 | Latilactobacillus_curvatus_ELA214061__testmultiplegenomes.RAST.CDS.1492 | -
rxn08811_c0: Lysophospholipase L1 (2-acylglycerophosphoglycerol, n-C14:0) (periplasm) | H2O + 1-Acyl-sn-glycero-3-phosphoglycerol tetradecanoyl ⇌ H+ + Glycerophosphoglycerol + Myristic acid | cytosol_0 | 3.1.1.5 | Latilactobacillus_curvatus_ELA214061__testmultiplegenomes.RAST.CDS.1492 | -
rxn08816_c0: Lysophospholipase L1 (2-acylglycerophosphoglycerol, n-C18:1) (periplasm) | H2O + 1-Acyl-sn-glycero-3-phosphoglycerol octadec-11-enoyl ⇌ H+ + Glycerophosphoglycerol + octadecenoate | cytosol_0 | 3.1.1.5 | Latilactobacillus_curvatus_ELA214061__testmultiplegenomes.RAST.CDS.1492 | -
rxn08849_c0: Lysophospholipase L2 (2-acylglycerophosphoglycerol, n-C16:1) | H2O + 2-Acyl-sn-glycero-3-phosphoglycerol hexadec-9-enoyl ⇌ H+ + Glycerophosphoglycerol + hexadecenoate | cytosol_0 | 3.1.1.5 | Latilactobacillus_curvatus_ELA214061__testmultiplegenomes.RAST.CDS.1492 | -
rxn08842_c0: Lysophospholipase L2 (2-acylglycerophosphoethanolamine, n-C16:1) | H2O + 2-Acyl-sn-glycero-3-phosphoethanolamine hexadec-9-enoyl ⇌ H+ + Glycerophosphoethanolamine + hexadecenoate | cytosol_0 | 3.1.1.5 | Latilactobacillus_curvatus_ELA214061__testmultiplegenomes.RAST.CDS.1492 | -
rxn08805_c0: Lysophospholipase L1 (2-acylglycerophosphoethanolamine, n-C14:1) (periplasm) | H2O + 1-Acyl-sn-glycero-3-phosphoethanolamine tetradec-7-enoyl ⇌ H+ + Glycerophosphoethanolamine + tetradecenoate | cytosol_0 | 3.1.1.5 | Latilactobacillus_curvatus_ELA214061__testmultiplegenomes.RAST.CDS.1492 | -
rxn08296_c0: diacylglycerol kinase (n-C14:1) | ATP + 1,2-Diacyl-sn-glycerol ditetradec-7-enoyl → ADP + 1,2-ditetradec-7-enoyl-sn-glycerol 3-phosphate | cytosol_0 | 2.7.1.107 | Latilactobacillus_curvatus_ELA214061__testmultiplegenomes.RAST.CDS.1210 | -
rxn08308_c0: CDP-diacylglycerol synthetase (n-C14:1) | CTP + 1,2-ditetradec-7-enoyl-sn-glycerol 3-phosphate → PPi + H+ + CDP-1,2-ditetradec-7-enoylglycerol | cytosol_0 | 2.7.7.41 | Latilactobacillus_curvatus_ELA214061__testmultiplegenomes.RAST.CDS.243 | -
rxn10254_c0: anteisoheptadecanoyl-Diacylglycerol kinase | ATP + 1,2-Dianteisoheptadecanoyl-sn-glycerol ⇌ ADP + 1,2-dianteisoheptadecanoyl-sn-glycerol 3-phosphate | cytosol_0 | 2.7.1.107 | Latilactobacillus_curvatus_ELA214061__testmultiplegenomes.RAST.CDS.1210 | -
rxn10221_c0: anteisoheptadecanoyl-phosphatidate cytidylyltransferase | CTP + 1,2-dianteisoheptadecanoyl-sn-glycerol 3-phosphate → PPi + H+ + CDP-1,2-dianteisoheptadecanoylglycerol | cytosol_0 | 2.7.7.41 | Latilactobacillus_curvatus_ELA214061__testmultiplegenomes.RAST.CDS.243 | -
rxn03264_c0: ATP L selenomethione S adenosyltransferase | H2O + ATP + Selenomethionine → Phosphate + PPi + H+ + Se-Adenosylselenomethionine | cytosol_0 | 2.5.1.6 | Latilactobacillus_curvatus_ELA214061__testmultiplegenomes.RAST.CDS.1744 | -
rxn10060_c0: NAD kinase (dTTP) | NAD + TTP → NADP + H+ + dTDP | cytosol_0 | 2.7.1.23 | Latilactobacillus_curvatus_ELA214061__testmultiplegenomes.RAST.CDS.1509 | -
rxn12638_c0: methionyl aminopeptidase | H2O + gly-pro-L → Glycine + L-Proline | cytosol_0 | - | Latilactobacillus_curvatus_ELA214061__testmultiplegenomes.RAST.CDS.1435 | -
rxn10256_c0: isopentadecanoyl-Diacylglycerol kinase | ATP + 1,2-Diisopentadecanoyl-sn-glycerol ⇌ ADP + 1,2-diisopentadecanoyl-sn-glycerol 3-phosphate | cytosol_0 | 2.7.1.107 | Latilactobacillus_curvatus_ELA214061__testmultiplegenomes.RAST.CDS.1210 | -
rxn10223_c0: isopentadecanoyl-phosphatidate cytidylyltransferase | CTP + 1,2-diisopentadecanoyl-sn-glycerol 3-phosphate → PPi + H+ + CDP-1,2-diisopentadecanoylglycerol | cytosol_0 | 2.7.7.41 | Latilactobacillus_curvatus_ELA214061__testmultiplegenomes.RAST.CDS.243 | -
rxn08300_c0: diacylglycerol kinase (n-C18:1) | ATP + 1,2-Diacyl-sn-glycerol dioctadec-11-enoyl ⇌ ADP + 1,2-dioctadec-11-enoyl-sn-glycerol 3-phosphate | cytosol_0 | 2.7.1.107 | Latilactobacillus_curvatus_ELA214061__testmultiplegenomes.RAST.CDS.1210 | -
rxn08312_c0: CDP-diacylglycerol synthetase (n-C18:1) | CTP + 1,2-dioctadec-11-enoyl-sn-glycerol 3-phosphate → PPi + H+ + CDP-1,2-dioctadec-11-enoylglycerol | cytosol_0 | 2.7.7.41 | Latilactobacillus_curvatus_ELA214061__testmultiplegenomes.RAST.CDS.243 | -
rxn08297_c0: diacylglycerol kinase (n-C16:0) | ATP + 1,2-Diacyl-sn-glycerol dihexadecanoyl → ADP + 1,2-dihexadecanoyl-sn-glycerol 3-phosphate | cytosol_0 | 2.7.1.107 | Latilactobacillus_curvatus_ELA214061__testmultiplegenomes.RAST.CDS.1210 | -
rxn08309_c0: CDP-diacylglycerol synthetase (n-C16:0) | CTP + 1,2-dihexadecanoyl-sn-glycerol 3-phosphate → PPi + H+ + CDP-1,2-dihexadecanoylglycerol | cytosol_0 | 2.7.7.41 | Latilactobacillus_curvatus_ELA214061__testmultiplegenomes.RAST.CDS.243 | -
rxn10292_c0: isoheptadecanoyl-lipoteichoic acid synthesis (n=24), linked, unsubstituted | 24 CDPglycerol + Diglucosyl-1,2 diisoheptadecanoylglycerol ⇌ 24 CMP + 24 H+ + Isoheptadecanoyllipoteichoic acid (n=24), linked, unsubstituted | cytosol_0 | 2.7.8.12 | Latilactobacillus_curvatus_ELA214061__testmultiplegenomes.RAST.CDS.1653 | -
rxn10319_c0: isoheptadecanoyl-lipoteichoic acid synthesis (n=24), unlinked, D-alanine substituted | 24 ATP + 24 D-Alanine + Isoheptadecanoyllipoteichoic acid (n=24), linked, unsubstituted → 24 PPi + 24 AMP + 48 H+ + Isoheptadecanoyllipoteichoic acid (n=24), linked, D-alanine substituted | cytosol_0 | - | Latilactobacillus_curvatus_ELA214061__testmultiplegenomes.RAST.CDS.1288 | -
rxn03406_c0: Undecaprenyl-diphospho-N-acetylmuramoyl-(N-acetylglucosamine)- | ATP + NH3 + Undecaprenyl-diphospho-N-acetylmuramoyl-(N-acetylglucosamine)-L-alanyl-D-glutamyl-L-lysyl-D-alanyl-D-alanine → ADP + Phosphate + H+ + Undecaprenyl-diphospho-N-acetylmuramoyl-(N-acetylglucosamine)-L-alanyl-D-glutaminyl-L-lysyl-D-alanyl-D-alanine | cytosol_0 | 6.3.1.2 | Latilactobacillus_curvatus_ELA214061__testmultiplegenomes.RAST.CDS.586 | -